C5-Branched dibasic acid metabolism - Streptococcus agalactiae SA20
KEGG pathway sags00660
Organism: Streptococcus agalactiae SA20 (Prokaryotes > Bacteria > Bacilli > Streptococcus)
The steps and any description are KEGG's general ones. This genome's genes are matched to them by orthology.
Class: Metabolism > Carbohydrate metabolism

Reactions:
Pyruvate => (S)-2-Acetolactate. (S)-2-Acetolactate + CO2 <=> 2 Pyruvate (R00226, EC 2.2.1.6). Catalysed by acetolactate synthase I/II/III large subunit: SaSA20_1011.
(S)-2-Acetolactate => (R)-Acetoin. (S)-2-Acetolactate <=> (R)-Acetoin + CO2 (R02948, EC 4.1.1.5). Catalysed by acetolactate decarboxylase: budA (SaSA20_1010).
